# Leucine Biosynthesis (SMP0394817)

Organism: Anaerobiospirillum succiniciproducens DSM 6400
Category: Metabolite Pathway / Metabolic
Propagated by homology from SMP0000831

## Description
Leucine biosynthesis involves a five-step conversion process starting with the valine precursor 2-keto-isovalerate interacting with acetyl-CoA and water through a 2-isopropylmalate synthase resulting in Coenzyme A, hydrogen Ion and 2-isopropylmalic acid. The latter compound reacts with isopropylmalate isomerase which dehydrates the compound resulting in a Isopropylmaleate. This compound reacts with water through a isopropylmalate isomerase resulting in 3-isopropylmalate. This compound interacts with a NAD-driven D-malate / 3-isopropylmalate dehydrogenase results in 2-isopropyl-3-oxosuccinate. This compound interacts spontaneously with hydrogen resulting in the release of carbon dioxide and ketoleucine. Ketoleucine interacts in a reversible reaction with L-glutamic acid through a branched-chain amino-acid aminotransferase resulting in Oxoglutaric acid and L-leucine. L-leucine can then be exported outside the cytoplasm through a transporter: L-amino acid efflux transporter. In the final step, ketoleucine can be catalyzed to form L-leucine by branched-chain amino-acid aminotransferase (IlvE) and tyrosine aminotransferase (TryB). L-Glutamic acid can also be transformed into oxoglutaric acid by these two enzymes. Tyrosine aminotransferase can be suppressed by lecuine, and inhibited by 2-keto-isovarlerate and its end product, tyrosine. 2-ketoisocaproate can not be introduced if 2-keto-isovarlerate inhibit TyrB and IlvE is absent.